A KEGG organism pathway
Organism: Vibrio cholerae O1 MJ-1236 (Prokaryotes > Bacteria > other Gammaproteobacteria > Vibrio)
The steps and any description are KEGG's general ones. This genome's genes are matched to them by orthology.

[Reaction sequence 1]
(1) Pyruvate => (S)-2-Acetolactate. (S)-2-Acetolactate + CO2 <=> 2 Pyruvate (R00226, EC 2.2.1.6). Catalysed by acetolactate synthase I/II/III large subunit: VCD_001499, VCD_001873, VCD_002786; acetolactate synthase I/III small subunit: VCD_001874; acetolactate synthase II small subunit: VCD_001498.
(2) (S)-2-Acetolactate <=> 3-Hydroxy-3-methyl-2-oxobutanoic acid (R05071, EC 1.1.1.86). Catalysed by ketol-acid reductoisomerase: VCD_001447.
(3) 3-Hydroxy-3-methyl-2-oxobutanoic acid => (R)-2,3-Dihydroxy-3-methylbutanoate. (R)-2,3-Dihydroxy-3-methylbutanoate + NADP+ <=> 3-Hydroxy-3-methyl-2-oxobutanoic acid + NADPH + H+ (R04440, EC 1.1.1.86). Catalysed by ketol-acid reductoisomerase: VCD_001447.
  Alternative to steps 2-3: (S)-2-Acetolactate => (R)-2,3-Dihydroxy-3-methylbutanoate. (R)-2,3-Dihydroxy-3-methylbutanoate + NADP+ <=> (S)-2-Acetolactate + NADPH + H+ (R04439, EC 1.1.1.86). Catalysed by ketol-acid reductoisomerase: VCD_001447.
(4) (R)-2,3-Dihydroxy-3-methylbutanoate => 3-Methyl-2-oxobutanoic acid. (R)-2,3-Dihydroxy-3-methylbutanoate <=> 3-Methyl-2-oxobutanoic acid + H2O (R04441, EC 4.2.1.9). Catalysed by dihydroxy-acid dehydratase: VCD_001496.
(5) 3-Methyl-2-oxobutanoic acid <=> L-Valine. L-Valine + 2-Oxoglutarate <=> 3-Methyl-2-oxobutanoic acid + L-Glutamate (R01214, EC 2.6.1.42). Catalysed by branched-chain amino acid aminotransferase: VCD_001497.
(6) New starting compound: 2-Oxobutanoate => (S)-2-Aceto-2-hydroxybutanoate. Pyruvate + 2-Oxobutanoate <=> (S)-2-Aceto-2-hydroxybutanoate + CO2 (R08648, EC 2.2.1.6). Catalysed by acetolactate synthase I/II/III large subunit: VCD_001499, VCD_001873, VCD_002786; acetolactate synthase I/III small subunit: VCD_001874; acetolactate synthase II small subunit: VCD_001498.
(7) (S)-2-Aceto-2-hydroxybutanoate <=> (R)-3-Hydroxy-3-methyl-2-oxopentanoate (R05069, EC 1.1.1.86). Catalysed by ketol-acid reductoisomerase: VCD_001447.
(8) (R)-3-Hydroxy-3-methyl-2-oxopentanoate => (R)-2,3-Dihydroxy-3-methylpentanoate. (R)-2,3-Dihydroxy-3-methylpentanoate + NADP+ <=> (R)-3-Hydroxy-3-methyl-2-oxopentanoate + NADPH + H+ (R05068, EC 1.1.1.86). Catalysed by ketol-acid reductoisomerase: VCD_001447.
(9) (R)-2,3-Dihydroxy-3-methylpentanoate => (S)-3-Methyl-2-oxopentanoic acid. (R)-2,3-Dihydroxy-3-methylpentanoate <=> (S)-3-Methyl-2-oxopentanoic acid + H2O (R05070, EC 4.2.1.9). Catalysed by dihydroxy-acid dehydratase: VCD_001496.
(10) (S)-3-Methyl-2-oxopentanoic acid <=> L-Isoleucine. L-Isoleucine + 2-Oxoglutarate <=> (S)-3-Methyl-2-oxopentanoic acid + L-Glutamate (R02199, EC 2.6.1.42). Catalysed by branched-chain amino acid aminotransferase: VCD_001497.

[Reaction sequence 2]
(1) Oxaloacetate + Acetyl-CoA => Citrate. Citrate + CoA <=> Acetyl-CoA + H2O + Oxaloacetate (R00351, EC 2.3.3.1, 2.3.3.5). Catalysed by citrate synthase: VCD_002275; 2-methylcitrate synthase: VCD_003002.
(2) Citrate => Isocitrate. Citrate <=> cis-Aconitate + H2O (R01325, EC 4.2.1.3). Catalysed by aconitate hydratase 2 / 2-methylisocitrate dehydratase: VCD_003805. Then: Isocitrate <=> cis-Aconitate + H2O (R01900, EC 4.2.1.3). Catalysed by aconitate hydratase 2 / 2-methylisocitrate dehydratase: VCD_003805. Alternatively: Citrate <=> Isocitrate (R01324, EC 4.2.1.3). Catalysed by aconitate hydratase 2 / 2-methylisocitrate dehydratase: VCD_003805.
(3) Isocitrate => 2-Oxoglutarate. Isocitrate + NADP+ <=> Oxalosuccinate + NADPH + H+ (R01899, EC 1.1.1.42). Catalysed by isocitrate dehydrogenase: VCD_003201. Then: Oxalosuccinate <=> 2-Oxoglutarate + CO2 (R00268, EC 1.1.1.42). Catalysed by isocitrate dehydrogenase: VCD_003201. Alternatively: Isocitrate + NADP+ <=> 2-Oxoglutarate + CO2 + NADPH + H+ (R00267, EC 1.1.1.42). Catalysed by isocitrate dehydrogenase: VCD_003201.

[Reaction sequence 3]
(1) L-Glutamate => N-Acetyl-L-glutamate. Acetyl-CoA + L-Glutamate <=> CoA + N-Acetyl-L-glutamate (R00259, EC 2.3.1.1). Catalysed by amino-acid N-acetyltransferase: VCD_002027; N-acetylglutamate synthase: VCD_000868.
(2) N-Acetyl-L-glutamate => N-Acetyl-L-glutamate 5-phosphate. ATP + N-Acetyl-L-glutamate <=> ADP + N-Acetyl-L-glutamate 5-phosphate (R02649, EC 2.7.2.8). Catalysed by acetylglutamate kinase: VCD_001720.
(3) N-Acetyl-L-glutamate 5-phosphate => N-Acetyl-L-glutamate 5-semialdehyde. N-Acetyl-L-glutamate 5-semialdehyde + Orthophosphate + NADP+ <=> N-Acetyl-L-glutamate 5-phosphate + NADPH + H+ (R03443, EC 1.2.1.38). Catalysed by N-acetyl-gamma-glutamyl-phosphate reductase: VCD_001719.
(4) N-Acetyl-L-glutamate 5-semialdehyde => N-Acetylornithine. N-Acetylornithine + 2-Oxoglutarate <=> N-Acetyl-L-glutamate 5-semialdehyde + L-Glutamate (R02283, EC 2.6.1.11). Catalysed by acetylornithine/N-succinyldiaminopimelate aminotransferase: VCD_001745.
(5) N-Acetylornithine => L-Ornithine. N-Acetylornithine + H2O <=> Acetate + L-Ornithine (R00669, EC 3.5.1.16). Catalysed by acetylornithine deacetylase: VCD_001718.

[Reaction sequence 4]
(1) 3-Methyl-2-oxobutanoic acid + Acetyl-CoA => alpha-Isopropylmalate. alpha-Isopropylmalate + CoA <=> Acetyl-CoA + 3-Methyl-2-oxobutanoic acid + H2O (R01213, EC 2.3.3.13). Catalysed by 2-isopropylmalate synthase: VCD_001866.
(2) alpha-Isopropylmalate => (2R,3S)-3-Isopropylmalate. alpha-Isopropylmalate <=> 2-Isopropylmaleate + H2O (R03968, EC 4.2.1.33). Catalysed by 3-isopropylmalate/(R)-2-methylmalate dehydratase large subunit: VCD_001864; 3-isopropylmalate/(R)-2-methylmalate dehydratase small subunit: VCD_001863. Then: (2R,3S)-3-Isopropylmalate <=> 2-Isopropylmaleate + H2O (R04001, EC 4.2.1.33). Catalysed by 3-isopropylmalate/(R)-2-methylmalate dehydratase large subunit: VCD_001864; 3-isopropylmalate/(R)-2-methylmalate dehydratase small subunit: VCD_001863.
(3) (2R,3S)-3-Isopropylmalate => 4-Methyl-2-oxopentanoate. (2R,3S)-3-Isopropylmalate + NAD+ <=> (2S)-2-Isopropyl-3-oxosuccinate + NADH + H+ (R04426, EC 1.1.1.85). Catalysed by 3-isopropylmalate dehydrogenase: VCD_001865. Then: 4-Methyl-2-oxopentanoate + CO2 <=> (2S)-2-Isopropyl-3-oxosuccinate (R01652). Non-enzymatic.

[Reaction sequence 5]
(1) L-Aspartate => 4-Phospho-L-aspartate. ATP + L-Aspartate <=> ADP + 4-Phospho-L-aspartate (R00480, EC 2.7.2.4). Catalysed by aspartate kinase: VCD_000502, VCD_001058, VCD_001232.
(2) 4-Phospho-L-aspartate => L-Aspartate 4-semialdehyde. L-Aspartate 4-semialdehyde + Orthophosphate + NADP+ <=> 4-Phospho-L-aspartate + NADPH + H+ (R02291, EC 1.2.1.11). Catalysed by aspartate-semialdehyde dehydrogenase: VCD_002262, VCD_002331.
(3) L-Aspartate 4-semialdehyde => L-2,4-Diaminobutanoate. L-Glutamate + L-Aspartate 4-semialdehyde <=> 2-Oxoglutarate + L-2,4-Diaminobutanoate (R06977, EC 2.6.1.76). Catalysed by diaminobutyrate-2-oxoglutarate transaminase: VCD_000500.
(4) L-2,4-Diaminobutanoate => N(gamma)-Acetyldiaminobutyrate. L-2,4-Diaminobutanoate + Acetyl-CoA <=> N(gamma)-Acetyldiaminobutyrate + CoA (R06978, EC 2.3.1.178). Catalysed by L-2,4-diaminobutyric acid acetyltransferase: VCD_000499.
(5) N(gamma)-Acetyldiaminobutyrate => Ectoine. N(gamma)-Acetyldiaminobutyrate <=> H2O + Ectoine (R06979, EC 4.2.1.108). Catalysed by L-ectoine synthase: VCD_000501.

[Reaction sequence 6]
(1) Pyruvate + Thiamin diphosphate => 2-(alpha-Hydroxyethyl)thiamine diphosphate. Pyruvate + Thiamin diphosphate <=> 2-(alpha-Hydroxyethyl)thiamine diphosphate + CO2 (R00014, EC 1.2.4.1, 2.2.1.6). Catalysed by pyruvate dehydrogenase E1 component: VCD_001941; acetolactate synthase I/II/III large subunit: VCD_001499, VCD_001873, VCD_002786; acetolactate synthase I/III small subunit: VCD_001874; acetolactate synthase II small subunit: VCD_001498.
(2) 2-(alpha-Hydroxyethyl)thiamine diphosphate + Enzyme N6-(lipoyl)lysine <=> [Dihydrolipoyllysine-residue acetyltransferase] S-acetyldihydrolipoyllysine + Thiamin diphosphate (R03270, EC 1.2.4.1). Catalysed by pyruvate dehydrogenase E1 component: VCD_001941.
(3) [Dihydrolipoyllysine-residue acetyltransferase] S-acetyldihydrolipoyllysine => Acetyl-CoA + Enzyme N6-(dihydrolipoyl)lysine. Acetyl-CoA + Enzyme N6-(dihydrolipoyl)lysine <=> CoA + [Dihydrolipoyllysine-residue acetyltransferase] S-acetyldihydrolipoyllysine (R02569, EC 2.3.1.12). Catalysed by pyruvate dehydrogenase E2 component (dihydrolipoyllysine-residue acetyltransferase): VCD_001942.
  Alternative to steps 1-3: Pyruvate => Acetyl-CoA. Pyruvate + CoA + NAD+ <=> Acetyl-CoA + CO2 + NADH + H+ (R00209, EC 1.2.1.104). Catalysed by pyruvate dehydrogenase E1 component: VCD_001941; dihydrolipoyl dehydrogenase: VCD_001725, VCD_001943; pyruvate dehydrogenase E2 component (dihydrolipoyllysine-residue acetyltransferase): VCD_001942. Alternatively: 2 Reduced ferredoxin + Acetyl-CoA + CO2 + 2 H+ <=> 2 Oxidized ferredoxin + Pyruvate + CoA (R01196, EC 1.2.7.1). Catalysed by pyruvate-ferredoxin/flavodoxin oxidoreductase: VCD_000798. Alternatively: Pyruvate + CoA + Oxidized flavodoxin <=> Acetyl-CoA + CO2 + Reduced flavodoxin (R10866, EC 1.2.8.1). Catalysed by pyruvate-ferredoxin/flavodoxin oxidoreductase: VCD_000798.
(4) Enzyme N6-(dihydrolipoyl)lysine => Enzyme N6-(lipoyl)lysine. Enzyme N6-(dihydrolipoyl)lysine + NAD+ <=> Enzyme N6-(lipoyl)lysine + NADH + H+ (R07618, EC 1.8.1.4). Catalysed by dihydrolipoyl dehydrogenase: VCD_001725, VCD_001943.

[Reaction sequence 7 (genes listed for only part of it)]
(1) Pyruvate => (R)-2-Methylmalate. Reaction R07399. No gene is listed for this step.
(2) (R)-2-Methylmalate => 2-Methylmaleate. (R)-2-Methylmalate <=> 2-Methylmaleate + H2O (R03896, EC 4.2.1.35). Catalysed by 3-isopropylmalate/(R)-2-methylmalate dehydratase large subunit: VCD_001864; 3-isopropylmalate/(R)-2-methylmalate dehydratase small subunit: VCD_001863.
(3) 2-Methylmaleate => D-erythro-3-Methylmalate. 2-Methylmaleate + H2O <=> D-erythro-3-Methylmalate (R03898, EC 4.2.1.35). Catalysed by 3-isopropylmalate/(R)-2-methylmalate dehydratase large subunit: VCD_001864; 3-isopropylmalate/(R)-2-methylmalate dehydratase small subunit: VCD_001863.
(4) D-erythro-3-Methylmalate => 2-Oxobutanoate. 2-Oxobutanoate + CO2 + NADH + H+ <=> D-erythro-3-Methylmalate + NAD+ (R00994, EC 1.1.1.85). Catalysed by 3-isopropylmalate dehydrogenase: VCD_001865.

[Further reactions]
  2-Oxoglutarate <=> L-Glutamate. L-Alanine + 2-Oxoglutarate <=> Pyruvate + L-Glutamate (R00258, EC 2.6.1.2). Catalysed by alanine-synthesizing transaminase: VCD_002390.
  Links 2-Oxoglutarate + L-Phenylalanine and L-Glutamate + Phenylpyruvate. L-Phenylalanine + 2-Oxoglutarate <=> Phenylpyruvate + L-Glutamate (R00694, EC 2.6.1.1). Catalysed by aspartate aminotransferase: VCD_000814.
  Links 2-Oxoglutarate + L-Tyrosine and L-Glutamate + 3-(4-Hydroxyphenyl)pyruvate. L-Tyrosine + 2-Oxoglutarate <=> 3-(4-Hydroxyphenyl)pyruvate + L-Glutamate (R00734, EC 2.6.1.1). Catalysed by aspartate aminotransferase: VCD_000814.
  2-Oxoglutarate => Succinyl-CoA. 2-Oxoglutarate + CoA + NAD+ <=> Succinyl-CoA + CO2 + NADH + H+ (R08549, EC 1.2.1.105). Catalysed by 2-oxoglutarate dehydrogenase E1 component: VCD_002280; dihydrolipoyl dehydrogenase: VCD_001725, VCD_001943; 2-oxoglutarate dehydrogenase E2 component (dihydrolipoamide succinyltransferase): VCD_002281.
  2-Oxoadipate => Glutaryl-CoA. 2-Oxoadipate + CoA + NAD+ <=> Glutaryl-CoA + CO2 + NADH + H+ (R01933, EC 1.2.1.-). Catalysed by dihydrolipoyl dehydrogenase: VCD_001725, VCD_001943; 2-oxoglutarate dehydrogenase E2 component (dihydrolipoamide succinyltransferase): VCD_002281.
  3-Methyl-2-oxobutanoic acid => 2-Methylpropanoyl-CoA. 3-Methyl-2-oxobutanoic acid + CoA + NAD+ <=> 2-Methylpropanoyl-CoA + CO2 + NADH + H+ (R01210, EC 1.2.1.25). Catalysed by dihydrolipoyl dehydrogenase: VCD_001725, VCD_001943.
  2-Oxobutanoate <=> (S)-2-Aminobutanoate. (S)-2-Aminobutanoate + 2-Oxoglutarate <=> 2-Oxobutanoate + L-Glutamate (R10991, EC 2.6.1.42). Catalysed by branched-chain amino acid aminotransferase: VCD_001497.
  (S)-3-Methyl-2-oxopentanoic acid => (S)-2-Methylbutanoyl-CoA. (S)-3-Methyl-2-oxopentanoic acid + CoA + NAD+ <=> (S)-2-Methylbutanoyl-CoA + CO2 + NADH + H+ (R03171, EC 1.2.1.25). Catalysed by dihydrolipoyl dehydrogenase: VCD_001725, VCD_001943.
  Oxaloacetate <=> L-Aspartate. L-Aspartate + 2-Oxoglutarate <=> Oxaloacetate + L-Glutamate (R00355, EC 2.6.1.1). Catalysed by aspartate aminotransferase: VCD_000814.
  alpha-Isopropylmalate => (2R,3S)-3-Isopropylmalate. (2R,3S)-3-Isopropylmalate <=> alpha-Isopropylmalate (R10170, EC 4.2.1.33). Catalysed by 3-isopropylmalate/(R)-2-methylmalate dehydratase large subunit: VCD_001864; 3-isopropylmalate/(R)-2-methylmalate dehydratase small subunit: VCD_001863.
  (2R,3S)-3-Isopropylmalate => 4-Methyl-2-oxopentanoate. (2R,3S)-3-Isopropylmalate + NAD+ <=> 4-Methyl-2-oxopentanoate + CO2 + NADH + H+ (R10052, EC 1.1.1.85). Catalysed by 3-isopropylmalate dehydrogenase: VCD_001865.
  4-Methyl-2-oxopentanoate <=> L-Leucine. L-Leucine + 2-Oxoglutarate <=> 4-Methyl-2-oxopentanoate + L-Glutamate (R01090, EC 2.6.1.42). Catalysed by branched-chain amino acid aminotransferase: VCD_001497.
  4-Methyl-2-oxopentanoate => 3-Methylbutanoyl-CoA. 4-Methyl-2-oxopentanoate + CoA + NAD+ <=> 3-Methylbutanoyl-CoA + CO2 + NADH + H+ (R01651, EC 1.2.1.25). Catalysed by dihydrolipoyl dehydrogenase: VCD_001725, VCD_001943.
  L-Alanine <=> Pyruvate. L-Alanine + Glyoxylate <=> Pyruvate + Glycine (R00369, EC 2.6.1.44). Catalysed by alanine-glyoxylate transaminase / serine-glyoxylate transaminase / serine-pyruvate transaminase: VCD_001231.
  2-(2'-Methylthio)ethylmalic acid <=> 3-(2'-Methylthio)ethylmalic acid (R08620, EC 4.2.1.170). Catalysed by 3-isopropylmalate/(R)-2-methylmalate dehydratase large subunit: VCD_001864.
  Links 2-Oxo-5-methylthiopentanoic acid and Homomethionine. 2-Oxo-5-methylthiopentanoic acid + L-Amino acid <=> Homomethionine + 2-Oxo acid (R08622, EC 2.6.1.-). Catalysed by branched-chain amino acid aminotransferase: VCD_001497.
  2-(3'-Methylthio)propylmalic acid <=> 3-(3'-Methylthio)propylmalic acid (R08624, EC 4.2.1.170). Catalysed by 3-isopropylmalate/(R)-2-methylmalate dehydratase large subunit: VCD_001864.
  Links 2-Oxo-6-methylthiohexanoic acid and Dihomomethionine. 2-Oxo-6-methylthiohexanoic acid + L-Amino acid <=> Dihomomethionine + 2-Oxo acid (R08626, EC 2.6.1.-). Catalysed by branched-chain amino acid aminotransferase: VCD_001497.
  2-(4'-Methylthio)butylmalic acid <=> 3-(4'-Methylthio)butylmalic acid (R08628, EC 4.2.1.170). Catalysed by 3-isopropylmalate/(R)-2-methylmalate dehydratase large subunit: VCD_001864.
  2-(5'-Methylthio)pentylmalic acid <=> 3-(5'-Methylthio)pentylmalic acid (R08634, EC 4.2.1.170). Catalysed by 3-isopropylmalate/(R)-2-methylmalate dehydratase large subunit: VCD_001864.
  2-(6'-Methylthio)hexylmalic acid <=> 3-(6'-Methylthio)hexylmalic acid (R08641, EC 4.2.1.170). Catalysed by 3-isopropylmalate/(R)-2-methylmalate dehydratase large subunit: VCD_001864.
  2-(7'-Methylthio)heptylmalic acid <=> 3-(7'-Methylthio)heptylmalic acid (R08645, EC 4.2.1.170). Catalysed by 3-isopropylmalate/(R)-2-methylmalate dehydratase large subunit: VCD_001864.

The pathway described above: 2-Oxocarboxylic acid metabolism - Vibrio cholerae O1 MJ-1236
KEGG pathway vcj01210
Class: Pathway map

2-Oxocarboxylic acids, also called 2-oxo acids and alpha-keto acids, are the most elementary set of metabolites that includes pyruvate (2-oxopropanoate), 2-oxobutanoate, oxaloacetate (2-oxosuccinate) and 2-oxoglutarate. This diagram illustrates the architecture of chain extension and modification reaction modules for 2-oxocarboxylic acids. The chain extension module RM001 is a tricarboxylic pathway where acetyl-CoA derived carbon is used to extend the chain length by one. The chain modification modules RM002 (including RM032) and RM033, together with a reductive amination step (RC00006 or RC00036), generate basic and branched-chain amino acids, respectively. The modification module RM030 is used in the biosynthesis of glucosinolates, a class of plant secondary metabolites, for conversion to oxime followed by addition of thio-glucose moiety. Furthermore, the chain extension from 2-oxoadipate to 2-oxosuberate is followed by coenzyme B biosynthesis in methonogenic archaea.

[Modules complete in this genome]
  Valine/isoleucine biosynthesis, pyruvate => valine / 2-oxobutanoate => isoleucine (M00019)
  Ornithine biosynthesis, glutamate => ornithine (M00028)
  Ectoine biosynthesis, aspartate => ectoine (M00033)
  Citrate cycle, first carbon oxidation, oxaloacetate => 2-oxoglutarate (M00010)
  Citrate cycle, second carbon oxidation, 2-oxoglutarate => oxaloacetate (M00011)
  Leucine biosynthesis, 2-oxoisovalerate => 2-oxoisocaproate (M00432)
  Pyruvate oxidation, pyruvate => acetyl-CoA (M00307)

[Related pathways]
  Citrate cycle (TCA cycle); Arginine biosynthesis; Alanine, aspartate and glutamate metabolism; Glycine, serine and threonine metabolism; Cysteine and methionine metabolism; Valine, leucine and isoleucine biosynthesis; Lysine biosynthesis; Lysine degradation; Pyruvate metabolism; Propanoate metabolism; Methane metabolism
